S97_minglc_871_04-11-2021 (andreas-wagner-uzh/community-assembly-2022): genome-scale metabolic model of an organism or community that the file does not name
File S97_minglc_871_04-11-2021.xml in the GitHub repository andreas-wagner-uzh/community-assembly-2022.

The model has 2163 reactions, 5616 metabolites and 0 genes. Metabolites by compartment: cytosol 4836, periplasm 447, extracellular space 333.
The model file names no subsystems; reactions are grouped by the subsystem or pathway that their identifiers have in BiGG, VMH, KEGG or MetaCyc, so a group may be only a fragment of its pathway.

Subsystems (reactions, genes):
- Transport: 775, 0
- Reactions with no subsystem: 745, 0
- Exchange and demand reactions: 317, 0
- Arginine and proline metabolism: 15, 0
- Glycine, serine and threonine metabolism: 12, 0
- Purine metabolism: 12, 0
- Tyrosine metabolism: 12, 0
- Folate biosynthesis: 8, 0
- Histidine metabolism: 8, 0
- Phenylalanine metabolism: 8, 0
- Cysteine and methionine metabolism: 8, 0
- Benzoate degradation: 8, 0
- Alanine, aspartate and glutamate metabolism: 7, 0
- Tryptophan metabolism: 7, 0
- Pyrimidine metabolism: 7, 0
- Valine, leucine and isoleucine biosynthesis: 7, 0
- Pentose and glucuronate interconversions: 6, 0
- Ubiquinone and other terpenoid-quinone biosynthesis: 6, 0
- Fructose and mannose metabolism: 6, 0
- Pantothenate and CoA biosynthesis: 6, 0
- C5-Branched dibasic acid metabolism: 6, 0
- Caffeine metabolism: 5, 0
- Phenylalanine, tyrosine and tryptophan biosynthesis: 5, 0
- Primary bile acid biosynthesis: 5, 0
- Ascorbate and aldarate metabolism: 5, 0
- One carbon pool by folate: 5, 0
- Starch and sucrose metabolism: 5, 0
- Nicotinate and nicotinamide metabolism: 5, 0
- Glycerophospholipid metabolism: 4, 0
- Glycolysis / Gluconeogenesis: 4, 0
- Flavonoid biosynthesis: 4, 0
- Glyoxylate and dicarboxylate metabolism: 4, 0
- Methane metabolism: 4, 0
- Terpenoid backbone biosynthesis: 4, 0
- Lysine biosynthesis: 4, 0
- Porphyrin and chlorophyll metabolism: 4, 0
- Butanoate metabolism: 4, 0
- Steroid hormone biosynthesis: 4, 0
- Pentose phosphate pathway: 4, 0
- Aminobenzoate degradation: 4, 0
- Riboflavin metabolism: 3, 0
- Galactose metabolism: 3, 0
- Pyruvate metabolism: 3, 0
- Vitamin B6 metabolism: 3, 0
- Thiamine metabolism: 3, 0
- propene degradation: 3, 0
- Tropane, piperidine and pyridine alkaloid biosynthesis: 2, 0
- Styrene degradation: 2, 0
- Xylene degradation: 2, 0
- Carotenoid biosynthesis: 2, 0
- Chloroalkane and chloroalkene degradation: 2, 0
- Valine, leucine and isoleucine degradation: 2, 0
- phytyl diphosphate biosynthesis: 2, 0
- Spodoptera littoralis pheromone biosynthesis: 2, 0
- Polyketide sugar unit biosynthesis: 2, 0
- Lysine degradation: 2, 0
- Taurine and hypotaurine metabolism: 2, 0
- Biosynthesis of 12-, 14- and 16-membered macrolides: 2, 0
- Amino sugar and nucleotide sugar metabolism: 2, 0
- Phenylpropanoid biosynthesis: 2, 0
- Propanoate metabolism: 2, 0
- Fatty acid elongation: 2, 0
- D-Arginine and D-ornithine metabolism: 2, 0
- beta-Alanine metabolism: 2, 0
- Sulfur metabolism: 2, 0
- adenosylcobalamin biosynthesis II (aerobic): 1, 0
- Biosynthesis of unsaturated fatty acids: 1, 0
- superpathway of ergosterol biosynthesis I: 1, 0
- superpathway of pentose and pentitol degradation: 1, 0
- 2'-deoxymugineic acid phytosiderophore biosynthesis: 1, 0
- choline-O-sulfate degradation: 1, 0
- L-proline biosynthesis II (from arginine): 1, 0
- Isoquinoline alkaloid biosynthesis: 1, 0
- hydrogen oxidation II (aerobic, NAD): 1, 0
- Nitrogen metabolism: 1, 0
- Butirosin and neomycin biosynthesis: 1, 0
- L-leucine degradation III: 1, 0
- D-Alanine metabolism: 1, 0
- L-tyrosine degradation IV (to 4-methylphenol): 1, 0
- patulin biosynthesis: 1, 0
- Polycyclic aromatic hydrocarbon degradation: 1, 0
- Steroid biosynthesis: 1, 0
- Synthesis and degradation of ketone bodies: 1, 0
- Inositol phosphate metabolism: 1, 0
- rubber biosynthesis: 1, 0
- L-proline biosynthesis IV: 1, 0
- rosmarinic acid biosynthesis I: 1, 0
- Caprolactam degradation: 1, 0
- glycine betaine biosynthesis IV (from glycine): 1, 0
- Cyanoamino acid metabolism: 1, 0
- Carbon fixation pathways in prokaryotes: 1, 0
- L-arginine degradation XI: 1, 0
- catechol degradation to beta-ketoadipate: 1, 0
- DDT degradation: 1, 0
- Retinol metabolism: 1, 0
- acetone degradation II (to acetoacetate): 1, 0
- formaldehyde oxidation II (glutathione-dependent): 1, 0
- Glutathione metabolism: 1, 0
- Isoflavonoid biosynthesis: 1, 0
- gallate degradation II: 1, 0
- Carbon fixation in photosynthetic organisms: 1, 0
- Naphthalene degradation: 1, 0
- Phosphonate and phosphinate metabolism: 1, 0

Biomass reaction ECOLI_1_Biomass: H2O [cytosol] + ATP [cytosol] + NAD [cytosol] + NADP [cytosol] + CoA [cytosol] + FAD [cytosol] + Pyridoxal phosphate [cytosol] + S-Adenosyl-L-methionine [cytosol] + Fe2+ [cytosol] + L-Glutamate [cytosol] + Heme [cytosol] + Manganese [cytosol] + Glycine [cytosol] + Zn2+ [cytosol] + L-Alanine [cytosol] + GTP [cytosol] + L-Lysine [cytosol] + L-Aspartate [cytosol] + Sulfate [cytosol] + L-Arginine [cytosol] + CTP [cytosol] + L-Glutamine [cytosol] + L-Serine [cytosol] + TPP [cytosol] + L-Methionine [cytosol] + UTP [cytosol] + Ca2+ [cytosol] + L-Tryptophan [cytosol] + L-Phenylalanine [cytosol] + L-Tyrosine [cytosol] + L-Cysteine [cytosol] + Tetrahydrofolate [cytosol] + C00115 [cytosol] + L-Leucine [cytosol] + dATP [cytosol] + L-Histidine [cytosol] + 5-10-Methylenetetrahydrofolate [cytosol] + L-Proline [cytosol] + L-Asparagine [cytosol] + Co2+ [cytosol] + L-Valine [cytosol] + L-Threonine [cytosol] + 10-Formyltetrahydrofolate [cytosol] + K+ [cytosol] + Riboflavin [cytosol] + dGTP [cytosol] + Mg [cytosol] + L-Isoleucine [cytosol] + dCTP [cytosol] + TTP [cytosol] + Siroheme [cytosol] + NH3 [cytosol] + C03543 [cytosol] + 2-Octaprenyl-6-hydroxyphenol [cytosol] + kdo2-lipid iva [extracellular space] + Molybdate [cytosol] + cu2 [cytosol] + fe3 [cytosol] + murein5px4p [periplasm] + Phosphatidylethanolamine (dihexadecanoyl, n-C16:0) [cytosol] + pe160 [periplasm] + Phosphatidylethanolamine (dihexadec-9enoyl, n-C16:1) [cytosol] + pe161 [periplasm] => ADP [cytosol] + Phosphate [cytosol] + PPi [cytosol] + H+ [cytosol]

Biomass reaction E. coli biomass objective function (iJO1366) - WT - with 53.95 GAM estimate: 0.000223 2-Demethylmenaquinol 8 [cytosol] + 2.5e-05 [2Fe-2S] iron-sulfur cluster [cytosol] + 0.000248 [4Fe-4S] iron-sulfur cluster [cytosol] + 48.7529 H2O [cytosol] + 54.12 ATP [cytosol] + 0.001787 NAD [cytosol] + 4.5e-05 NADH [cytosol] + 0.000335 NADPH [cytosol] + 0.000112 NADP [cytosol] + 0.000168 CoA [cytosol] + 0.000223 FAD [cytosol] + 0.000223 Pyridoxal phosphate [cytosol] + 0.000223 S-Adenosyl-L-methionine [cytosol] + 0.006388 Fe2+ [cytosol] + 0.000279 Acetyl-CoA [cytosol] + 0.255712 L-Glutamate [cytosol] + 0.000223 Heme [cytosol] + 0.000658 Manganese [cytosol] + 0.595297 Glycine [cytosol] + 0.000324 Zn2+ [cytosol] + 0.499149 L-Alanine [cytosol] + 0.209121 GTP [cytosol] + 0.333448 L-Lysine [cytosol] + 0.234232 L-Aspartate [cytosol] + 0.000223 GSH [cytosol] + 0.004126 Sulfate [cytosol] + 0.28742 L-Arginine [cytosol] + 0.129799 CTP [cytosol] + 0.255712 L-Glutamine [cytosol] + 0.209684 L-Serine [cytosol] + 0.000223 TPP [cytosol] + 0.149336 L-Methionine [cytosol] + 0.140101 UTP [cytosol] + 0.004952 Ca2+ [cytosol] + 0.055234 L-Tryptophan [cytosol] + 0.180021 L-Phenylalanine [cytosol] + 0.133993 L-Tyrosine [cytosol] + 3.1e-05 Malonyl-CoA [cytosol] + 9.8e-05 Succinyl-CoA [cytosol] + 0.088988 L-Cysteine [cytosol] + 0.000223 Tetrahydrofolate [cytosol] + 2e-06 btn [cytosol] + 0.437778 L-Leucine [cytosol] + 0.024805 dATP [cytosol] + 0.03327 Putrescine [cytosol] + 0.092056 L-Histidine [cytosol] + 0.000223 5-10-Methylenetetrahydrofolate [cytosol] + 0.214798 L-Proline [cytosol] + 0.234232 L-Asparagine [cytosol] + 2.4e-05 Co2+ [cytosol] + 0.154187 glycogen [cytosol] + 0.411184 L-Valine [cytosol] + 0.246506 L-Threonine [cytosol] + 0.000223 adocbl [cytosol] + 0.000223 10-Formyltetrahydrofolate [cytosol] + 0.18569 K+ [cytosol] + 0.000223 chor [cytosol] + 0.000223 Riboflavin [cytosol] + 0.025612 dGTP [cytosol] + 0.000307 ni2 [cytosol] + 0.008253 Mg [cytosol] + 0.006744 Spermidine [cytosol] + 0.000223 QH2 [cytosol] + 0.282306 L-Isoleucine [cytosol] + 0.000223 5mthf [cytosol] + 0.025612 dCTP [cytosol] + 0.024805 TTP [cytosol] + 0.004952 cl [cytosol] + 0.000223 Siroheme [cytosol] + 0.012379 NH3 [cytosol] + 5.5e-05 udcpdp [cytosol] + 0.000223 Menaquinol [cytosol] + 7e-06 Molybdate [cytosol] + 0.000116 Bis-molybdopterin guanine dinucleotide [cytosol] + 0.002944 clpn160 [periplasm] + 0.00229 clpn161 [periplasm] + 0.00118 clpn181 [periplasm] + 0.008151 colipa [extracellular space] + 0.000674 cu2 [cytosol] + 0.000223 Enterochelin [cytosol] + 0.007428 fe3 [cytosol] + 0.000223 Heme O C49H56FeN4O5 [cytosol] + 3e-06 Lipoate (protein bound) [cytosol] + 7e-06 Molybdopterin cytosine dinucleotide [cytosol] + 7e-06 Molybdopterin guanine dinucleotide [cytosol] + 0.001345 murein3p3p [periplasm] + 0.000605 murein3px4p [periplasm] + 0.005381 murein4p4p [periplasm] + 0.005448 murein4px4p [periplasm] + 0.000673 murein4px4px4p [periplasm] + 0.012366 Phosphatidylethanolamine (dihexadecanoyl, n-C16:0) [cytosol] + 0.031798 pe160 [periplasm] + 0.009618 Phosphatidylethanolamine (dihexadec-9enoyl, n-C16:1) [cytosol] + 0.024732 pe161 [periplasm] + 0.004957 Phosphatidylethanolamine (dioctadec-11-enoyl, n-C18:1) [cytosol] + 0.012747 pe181 [periplasm] + 0.005707 Phosphatidylglycerol (dihexadecanoyl, n-C16:0) [cytosol] + 0.004892 pg160 [periplasm] + 0.004439 Phosphatidylglycerol (dihexadec-9-enoyl, n-C16:1) [cytosol] + 0.003805 pg161 [periplasm] + 0.002288 Phosphatidylglycerol (dioctadec-11-enoyl, n-C18:1) [cytosol] + 0.001961 pg181 [periplasm] => 53.95 ADP [cytosol] + 53.9459 Phosphate [cytosol] + 0.749831 PPi [cytosol] + 53.95 H+ [cytosol]